One subsystem of Nostoc-punctiforme (paromita98/RECONSTRUCTION-OF-GENOME-SCALE-METABOLIC-MODEL), a genome-scale metabolic model of Nostoc punctiforme: 20 reactions.

- UDPglucuronate + Estrone <-> UDP + Estrone glucuronide in the cytosol. UDPglucuronate beta-D-glucuronosyltransferase(acceptor-unspecific) (EC 2.4.1.17), no gene assigned.
- 2 H+ + 2 UDPglucuronate + Bilirubin -> 2 UDP + Bilirubin-bisglucuronoside in the cytosol. UDPglucuronate beta-D-glucuronosyltransferase(acceptor-unspecific) (EC 2.4.1.17), no gene assigned.
- UDPglucuronate + Androsterone <-> UDP + Androsterone glucuronide in the cytosol. UDPglucuronate beta-D-glucuronosyltransferase(acceptor-unspecific) (EC 2.4.1.17), no gene assigned.
- UDPglucuronate + Testosterone <-> UDP + Testosterone glucuronide in the cytosol. 17beta-hydroxysteroid UDP-glucuronosyltransferase (EC 2.4.1.17), no gene assigned.
- H+ + UDPglucuronate + Tretin M -> UDP + Retinoyl glucuronide in the cytosol. rxn02078 (EC 2.4.1.17), no gene assigned.
- UDPglucuronate + Estradiol <-> UDP + Estradiol-17beta 3-glucuronide in the cytosol. UDPglucuronate beta-D-glucuronosyltransferase(acceptor-unspecific) (EC 2.4.1.17), no gene assigned.
- UDPglucuronate + Etiocholan-3alpha-ol-17-one <-> UDP + Etiocholan-3alpha-ol-17-one 3-glucuronide in the cytosol. UDPglucuronate beta-D-glucuronosyltransferase(acceptor-unspecific) (EC 2.4.1.17), no gene assigned.
- UDPglucuronate + 2-Methoxyestrone <-> UDP + 2-Methoxyestrone 3-glucuronide in the cytosol. UDPglucuronate beta-D-glucuronosyltransferase(acceptor-unspecific) (EC 2.4.1.17), no gene assigned.
- UDPglucuronate + 2-Methoxyestradiol-17beta <-> UDP + 2-Methoxy-estradiol-17beta 3-glucuronide in the cytosol. UDPglucuronate beta-D-glucuronosyltransferase(acceptor-unspecific) (EC 2.4.1.17), no gene assigned.
- UDPglucuronate + Estriol <-> UDP + 16-Glucuronide-estriol in the cytosol. UDPglucuronate beta-D-glucuronosyltransferase(acceptor-unspecific) (EC 2.4.1.17), no gene assigned.
- UDPglucuronate + Trichloroethanol <-> UDP + Urochloralic acid in the cytosol. UDP-glucuronate beta-D-glucuronosyltransferase (EC 2.4.1.17), no gene assigned.
- UDPglucuronate + SN-38 <-> UDP + SN-38G in the cytosol. rxn11787 (EC 2.4.1.17), no gene assigned.
- UDPglucuronate + Codeine <-> UDP + Codeine-6-glucuronide in the cytosol. rxn11789 (EC 2.4.1.17), no gene assigned.
- UDPglucuronate + Morphine <-> UDP + Morphine-3-glucuronide in the cytosol. rxn11790 (EC 2.4.1.17), no gene assigned.
- UDPglucuronate + Morphine <-> UDP + Morphine-6-glucuronide in the cytosol. rxn11791 (EC 2.4.1.17), no gene assigned.
- UDPglucuronate + ROH <-> UDP + Glucuronide in the cytosol. UDPglucuronate beta-D-glucuronosyltransferase (acceptor-unspecific) (EC 2.4.1.17), no gene assigned.
- H2O + UDPglucuronate -> UDP + Glucuronate in the cytosol. UDP-glucuronate glucuronohydrolase (EC 2.4.1.17), no gene assigned.
- H2O + UDPglucuronate -> UDP + beta-D-Glucuronic acid in the cytosol. UDP-glucuronate glucuronohydrolase (EC 2.4.1.17), no gene assigned.
- UDPglucuronate + 4-(Methylnitrosamino)-1-(3-pyridyl)-1-butanol <-> UDP + 4-(Methylnitrosamino)-1-(3-pyridyl)-1-butanol glucuronide in the cytosol. R09426 (EC 2.4.1.17), no gene assigned.
- H+ + UDPglucuronate + 4-(Methylnitrosamino)-1-(3-pyridyl)-1-butanol <-> UDP + NNAL-N-glucuronide in the cytosol. R09427 (EC 2.4.1.17), no gene assigned.

Subsystem: saponin biosynthesis II